Path2Models BMID000000142783: Glycolysis / Gluconeogenesis
Organism: Listeria monocytogenes SLCC2755
40 reactions and 56 genes.
The model assigns no subsystems; reactions are grouped by the KEGG pathway of their KEGG reaction, so a group may be only a fragment of its pathway. Arrows are two-way because the pipeline did not curate directions.

reaction | equation | compartment | EC | gene rule | PMID
D-fructose-1,6-bisphosphate D-glyceraldehyde-3-phosphate-lyase (glycerone-phosphate-forming) | D-fructofuranose 1,6-bisphosphate(4-) ⇌ D-glyceraldehyde 3-phosphate + glycerone phosphate | intracellular | 4.1.2.13 | LMOSLCC2755_0361 or LMOSLCC2755_2199 or LMOSLCC2755_2200 or LMOSLCC2755_2562 | -
D-glyceraldehyde-3-phosphate:NAD+ oxidoreductase (phosphorylating) | H(+) + NADH(2-) + 3-phosphonato-D-glyceroyl phosphate(4-) ⇌ D-glyceraldehyde 3-phosphate + NAD(+) + phosphate | intracellular | 1.2.1.12, 1.2.1.13, 1.2.1.59 | LMOSLCC2755_2463 | -
D-glyceraldehyde-3-phosphate aldose-ketose-isomerase | glycerone phosphate ⇌ D-glyceraldehyde 3-phosphate | intracellular | 5.3.1.1 | LMOSLCC2755_0347 or LMOSLCC2755_2461 | -
D-glyceraldehyde-3-phosphate:NADP+ oxidoreductase (phosphorylating) | H(+) + 3-phosphonato-D-glyceroyl phosphate(4-) + NADPH ⇌ NADP(+) + D-glyceraldehyde 3-phosphate + phosphate | intracellular | 1.2.1.13, 1.2.1.59 | LMOSLCC2755_2463 | -
Ethanol:NADP+ oxidoreductase | H(+) + NADPH + acetaldehyde ⇌ ethanol + NADP(+) | intracellular | 1.1.1.1, 1.1.1.184, 1.1.1.191, 1.1.1.2, 1.1.1.21, 1.1.1.215, 1.1.1.263, 1.1.1.265, 1.1.1.283, 1.1.1.71, 1.1.1.72, 1.1.1.79, 1.1.1.91 | LMOSLCC2755_1644 | -
ethanol:NAD+ oxidoreductase | H(+) + NADH(2-) + acetaldehyde ⇌ ethanol + NAD(+) | intracellular | 1.1.1.1, 1.1.1.6, 1.1.1.71, 1.1.1.78 | LMOSLCC2755_1644 | -
ethanol:cytochrome c oxidoreductase | 2 H(+) + 2 ferrocytochrome c + acetaldehyde ⇌ 2 ferricytochrome c + ethanol | intracellular | 1.1.2.8 | LMOSLCC2755_1644 | -
ethanol:cytochrome c oxidoreductase | 2 H(+) + 2 a reduced cytochrome cL + acetaldehyde ⇌ ethanol + 2 Cytochrome cL | intracellular | 1.1.2.7 | LMOSLCC2755_1644 | -
(S)-Lactate:NAD+ oxidoreductase | H(+) + NADH(2-) + pyruvate ⇌ (S)-lactate + NAD(+) | intracellular | 1.1.1.27 | LMOSLCC2755_0208 or LMOSLCC2755_1541 or LMOSLCC2755_1679 | -
enzyme N6-(dihydrolipoyl)lysine:NAD+ oxidoreductase | H(+) + NADH(2-) + Enzyme N6-(lipoyl)lysine ⇌ dihydrolipoylprotein + NAD(+) | intracellular | 1.8.1.4 | LMOSLCC2755_1057 or LMOSLCC2755_1373 or LMOSLCC2755_1374 or LMOSLCC2755_1375 or LMOSLCC2755_1376 or LMOSLCC2755_1054 or LMOSLCC2755_1055 or LMOSLCC2755_1056 | -
acetyl-CoA:enzyme N6-(dihydrolipoyl)lysine S-acetyltransferase | dihydrolipoylprotein + acetyl-CoA(4-) ⇌ CoA + [Dihydrolipoyllysine-residue acetyltransferase] S-acetyldihydrolipoyllysine | intracellular | 2.3.1.12 | LMOSLCC2755_1056 or LMOSLCC2755_1054 or LMOSLCC2755_1055 or LMOSLCC2755_1057 or LMOSLCC2755_1373 | -
R03270 | H(+) + [Dihydrolipoyllysine-residue acetyltransferase] S-acetyldihydrolipoyllysine + Thiamine diphosphate ⇌ 2-Hydroxyethyl-ThPP + Enzyme N6-(lipoyl)lysine | intracellular | 1.2.4.1 | LMOSLCC2755_1054 or LMOSLCC2755_1055 or LMOSLCC2755_1056 or LMOSLCC2755_1057 or LMOSLCC2755_1373 | -
pyruvate:thiamin diphosphate acetaldehydetransferase (decarboxylating) | H(+) + H(+) + pyruvate + Thiamine diphosphate ⇌ CO(2) + 2-Hydroxyethyl-ThPP | intracellular | 1.2.4.1, 2.2.1.6, 4.1.1.1 | LMOSLCC2755_1054 or LMOSLCC2755_1055 or LMOSLCC2755_2037 or LMOSLCC2755_2038 or LMOSLCC2755_2059 or LMOSLCC2755_1056 or LMOSLCC2755_1057 or LMOSLCC2755_1373 | -
pyruvate:ferredoxin 2-oxidoreductase (CoA-acetylating) | H(+) + CO(2) + reduced ferredoxin + acetyl-CoA(4-) ⇌ CoA + oxidized ferredoxin + pyruvate | intracellular | 1.2.7.-, 1.2.7.1 | LMOSLCC2755_1054 or LMOSLCC2755_1055 or LMOSLCC2755_1056 or LMOSLCC2755_1057 or LMOSLCC2755_1373 or LMOSLCC2755_1410 or LMOSLCC2755_1977 or LMOSLCC2755_0827 | -
ATP:pyruvate 2-O-phosphotransferase | pyruvate + ATP ⇌ H(+) + ADP + phosphoenolpyruvate | intracellular | 2.7.1.40 | LMOSLCC2755_1578 or LMOSLCC2755_1989 or LMOSLCC2755_0418 | -
2-phospho-D-glycerate hydro-lyase (phosphoenolpyruvate-forming) | H2O + phosphoenolpyruvate ⇌ 2-phospho-D-glycerate | intracellular | 4.2.1.11 | LMOSLCC2755_2459 | -
2-Phospho-D-glycerate 2,3-phosphomutase | 3-phospho-D-glycerate ⇌ 2-phospho-D-glycerate | intracellular | 5.4.2.1, 5.4.2.4 | LMOSLCC2755_0272 or LMOSLCC2755_0516 or LMOSLCC2755_0561 or LMOSLCC2755_0562 or LMOSLCC2755_0908 or LMOSLCC2755_1243 or LMOSLCC2755_2273 or LMOSLCC2755_2460 | -
ATP:D-fructose-6-phosphate 1-phosphotransferase | H(+) + D-fructofuranose 1,6-bisphosphate(4-) + ADP ⇌ ATP + beta-D-fructofuranose 6-phosphate(2-) | intracellular | 2.7.1.11 | LMOSLCC2755_1579 or LMOSLCC2755_0828 | -
D-Fructose-1,6-bisphosphate 1-phosphohydrolase | H2O + D-fructofuranose 1,6-bisphosphate(4-) ⇌ beta-D-fructofuranose 6-phosphate(2-) + phosphate | intracellular | 3.1.3.11 | LMOSLCC2755_0828 or LMOSLCC2755_1579 | -
alpha-D-Glucose 6-phosphate ketol-isomerase | beta-D-fructofuranose 6-phosphate(2-) ⇌ alpha-D-glucose 6-phosphate(2-) | intracellular | 5.3.1.9 | LMOSLCC2755_2372 | -
Protein-N(pai)-phosphohistidine:sugar N(pai)-phosphotransferase | 2 H(+) + alpha-D-glucose 6-phosphate(2-) + Protein histidine ⇌ D-glucopyranose + Protein N(pi)-phospho-L-histidine | intracellular | 2.7.1.69 | LMOSLCC2755_1019 | -
Protein-N(pai)-phosphohistidine:sugar N(pai)-phosphotransferase | 2 H(+) + arbutin 6-phosphate + Protein histidine ⇌ hydroquinone O-beta-D-glucopyranoside + Protein N(pi)-phospho-L-histidine | intracellular | 2.7.1.69 | LMOSLCC2755_1019 | -
Protein-N(pai)-phosphohistidine:sugar N(pai)-phosphotransferase | 2 H(+) + salicin-6-phosphate + Protein histidine ⇌ salicin + Protein N(pi)-phospho-L-histidine | intracellular | 2.7.1.69 | LMOSLCC2755_1019 | -
alpha-D-Glucose 1-phosphate 1,6-phosphomutase | alpha-D-glucose 6-phosphate(2-) ⇌ alpha-D-glucose 1-phosphate(2-) | intracellular | 5.4.2.10, 5.4.2.2, 5.4.2.5, 5.4.2.6, 5.4.2.8 | LMOSLCC2755_2480 | -
alpha-D-Glucose 6-phosphate ketol-isomerase | alpha-D-glucose 6-phosphate(2-) ⇌ beta-D-glucose 6-phosphate(2-) | intracellular | 5.1.3.15, 5.3.1.9 | LMOSLCC2755_2372 | -
D-glucose-6-phosphate aldose-ketose-isomerase | beta-D-fructofuranose 6-phosphate(2-) ⇌ beta-D-glucose 6-phosphate(2-) | intracellular | 5.3.1.9 | LMOSLCC2755_2372 | -
ATP:beta-D-glucose 6-phosphotransferase | H(+) + beta-D-glucose 6-phosphate(2-) + ADP ⇌ beta-D-glucose + ATP | intracellular | 2.7.1.1, 2.7.1.2 | LMOSLCC2755_1341 | -
D-glucose 1-epimerase | beta-D-glucose ⇌ alpha-D-glucose | intracellular | 5.1.3.3 | LMOSLCC2755_2481 | -
ATP:alpha-D-glucose 6-phosphotransferase | H(+) + alpha-D-glucose 6-phosphate(2-) + ADP ⇌ ATP + alpha-D-glucose | intracellular | 2.7.1.1, 2.7.1.2 | LMOSLCC2755_1341 | -
alpha-D-Glucose 6-phosphate phosphohydrolase | H2O + alpha-D-glucose 6-phosphate(2-) ⇌ phosphate + alpha-D-glucose | intracellular | 3.1.3.9 | LMOSLCC2755_1341 | -
Polyphosphate:D-glucose 6-phosphotransferase | an oligophosphate + alpha-D-glucose ⇌ an oligophosphate + alpha-D-glucose 6-phosphate(2-) | intracellular | 2.7.1.63 | LMOSLCC2755_1341 | -
Polyphosphate:D-glucose 6-phosphotransferase | beta-D-glucose + an oligophosphate ⇌ an oligophosphate + beta-D-glucose 6-phosphate(2-) | intracellular | 2.7.1.63 | LMOSLCC2755_1341 | -
Arbutin 6-phosphate glucohydrolase | H2O + arbutin 6-phosphate ⇌ hydroquinone + beta-D-glucose 6-phosphate(2-) | intracellular | 3.2.1.86 | LMOSLCC2755_0018 or LMOSLCC2755_0261 or LMOSLCC2755_0276 or LMOSLCC2755_0323 or LMOSLCC2755_0527 or LMOSLCC2755_0541 or LMOSLCC2755_0579 or LMOSLCC2755_0918 or LMOSLCC2755_2784 or LMOSLCC2755_2795 | -
Salicin 6-phosphate glucohydrolase | H2O + salicin-6-phosphate ⇌ salicyl alcohol + beta-D-glucose 6-phosphate(2-) | intracellular | 3.2.1.86 | LMOSLCC2755_0018 or LMOSLCC2755_0261 or LMOSLCC2755_0276 or LMOSLCC2755_0323 or LMOSLCC2755_0527 or LMOSLCC2755_0541 or LMOSLCC2755_0579 or LMOSLCC2755_0918 or LMOSLCC2755_2784 or LMOSLCC2755_2795 | -
ADP:D-glucose 6-phosphotransferase | H(+) + AMP + beta-D-glucose 6-phosphate(2-) ⇌ beta-D-glucose + ADP | intracellular | 2.7.1.147 | LMOSLCC2755_1341 | -
ADP:D-glucose 6-phosphotransferase | H(+) + AMP + alpha-D-glucose 6-phosphate(2-) ⇌ ADP + alpha-D-glucose | intracellular | 2.7.1.147 | LMOSLCC2755_1341 | -
ADP:D-fructose-6-phosphate 1-phosphotransferase | H(+) + AMP + D-fructofuranose 1,6-bisphosphate(4-) ⇌ ADP + beta-D-fructofuranose 6-phosphate(2-) | intracellular | 2.7.1.146 | LMOSLCC2755_0828 or LMOSLCC2755_1579 | -
ATP:3-phospho-D-glycerate 1-phosphotransferase | 3-phosphonato-D-glyceroyl phosphate(4-) + ADP ⇌ 3-phospho-D-glycerate + ATP | intracellular | 2.7.2.3 | LMOSLCC2755_2462 | -
Acetate:CoA ligase (AMP-forming) | diphosphate(3-) + AMP + acetyl-CoA(4-) ⇌ CoA + acetate + ATP | intracellular | 6.2.1.1 | LMOSLCC2755_2743 | -
Acetate:CoA ligase (ADP-forming) | CoA + acetate + ATP ⇌ acetyl-CoA(4-) + ADP + phosphate | intracellular | 6.2.1.13 | LMOSLCC2755_2743 | -

Genes: LMOSLCC2755_0361, LMOSLCC2755_2199, LMOSLCC2755_2200, LMOSLCC2755_2562, LMOSLCC2755_1644, LMOSLCC2755_1054, LMOSLCC2755_1055, LMOSLCC2755_2037, LMOSLCC2755_2038, LMOSLCC2755_2059, LMOSLCC2755_1056, LMOSLCC2755_1057, LMOSLCC2755_1373, LMOSLCC2755_0208, LMOSLCC2755_1541, LMOSLCC2755_1679, LMOSLCC2755_1578, LMOSLCC2755_1989, LMOSLCC2755_0418, LMOSLCC2755_2459, LMOSLCC2755_0272, LMOSLCC2755_0516, LMOSLCC2755_0561, LMOSLCC2755_0562, LMOSLCC2755_0908, LMOSLCC2755_1243, LMOSLCC2755_2273, LMOSLCC2755_2460, LMOSLCC2755_2463, LMOSLCC2755_0347, LMOSLCC2755_2461, LMOSLCC2755_1579, LMOSLCC2755_0828, LMOSLCC2755_1019, LMOSLCC2755_2372, LMOSLCC2755_2480, LMOSLCC2755_1341, LMOSLCC2755_2481, LMOSLCC2755_1374, LMOSLCC2755_1375, LMOSLCC2755_1376, LMOSLCC2755_2462, LMOSLCC2755_0018, LMOSLCC2755_0261, LMOSLCC2755_0276, LMOSLCC2755_0323, LMOSLCC2755_0527, LMOSLCC2755_0541, LMOSLCC2755_0579, LMOSLCC2755_0918, LMOSLCC2755_2784, LMOSLCC2755_2795, LMOSLCC2755_2743, LMOSLCC2755_1410, LMOSLCC2755_1977, LMOSLCC2755_0827